A KEGG organism pathway
Organism: Bifidobacterium dentium JCM 1195 = DSM 20436 (Prokaryotes > Bacteria > Actinomycetota > Bifidobacterium)
Derived from the reference map by orthology, which does not show that the pathway is active here.

Reaction sequence 1:
1) D-Fructose 6-phosphate => D-Glucosamine 6-phosphate. L-Glutamine + D-Fructose 6-phosphate <=> L-Glutamate + D-Glucosamine 6-phosphate (R00768, EC 2.6.1.16). Catalysed by glutamine---fructose-6-phosphate transaminase (isomerizing): BBDE_0622.
2) D-Glucosamine 6-phosphate => alpha-D-Glucosamine 1-phosphate. alpha-D-Glucosamine 1-phosphate <=> D-Glucosamine 6-phosphate (R02060, EC 5.4.2.10). Catalysed by phosphoglucosamine mutase: BBDE_1660.
3) alpha-D-Glucosamine 1-phosphate => N-Acetyl-alpha-D-glucosamine 1-phosphate. Acetyl-CoA + alpha-D-Glucosamine 1-phosphate <=> CoA + N-Acetyl-alpha-D-glucosamine 1-phosphate (R05332, EC 2.3.1.157). Catalysed by bifunctional UDP-N-acetylglucosamine pyrophosphorylase / glucosamine-1-phosphate N-acetyltransferase: BBDE_1176.
4) N-Acetyl-alpha-D-glucosamine 1-phosphate => UDP-N-acetyl-alpha-D-glucosamine. UTP + N-Acetyl-alpha-D-glucosamine 1-phosphate <=> Diphosphate + UDP-N-acetyl-alpha-D-glucosamine (R00416, EC 2.7.7.23). Catalysed by bifunctional UDP-N-acetylglucosamine pyrophosphorylase / glucosamine-1-phosphate N-acetyltransferase: BBDE_1176.
5) UDP-N-acetyl-alpha-D-glucosamine => UDP-N-acetyl-3-(1-carboxyvinyl)-D-glucosamine. Phosphoenolpyruvate + UDP-N-acetyl-alpha-D-glucosamine <=> UDP-N-acetyl-3-(1-carboxyvinyl)-D-glucosamine + Orthophosphate (R00660, EC 2.5.1.7). Catalysed by UDP-N-acetylglucosamine 1-carboxyvinyltransferase: BBDE_0262.
6) UDP-N-acetyl-3-(1-carboxyvinyl)-D-glucosamine => UDP-N-acetylmuramate. UDP-N-acetylmuramate + NAD+ <=> UDP-N-acetyl-3-(1-carboxyvinyl)-D-glucosamine + NADH + H+ (R03191, EC 1.3.1.98). Catalysed by UDP-N-acetylmuramate dehydrogenase: BBDE_0390. Alternatively: UDP-N-acetylmuramate + NADP+ <=> UDP-N-acetyl-3-(1-carboxyvinyl)-D-glucosamine + NADPH + H+ (R03192, EC 1.3.1.98). Catalysed by UDP-N-acetylmuramate dehydrogenase: BBDE_0390.

Reaction sequence 2:
1) D-Glucose 1-phosphate => dTDP-glucose. dTTP + D-Glucose 1-phosphate <=> Diphosphate + dTDP-glucose (R02328, EC 2.7.7.24). Catalysed by glucose-1-phosphate thymidylyltransferase: BBDE_1759.
2) dTDP-glucose => dTDP-4-oxo-6-deoxy-D-glucose. dTDP-glucose <=> dTDP-4-oxo-6-deoxy-D-glucose + H2O (R06513, EC 4.2.1.46). Catalysed by dTDP-glucose 4,6-dehydratase: BBDE_1761.
3) dTDP-4-oxo-6-deoxy-D-glucose <=> dTDP-4-dehydro-beta-L-rhamnose (R06514, EC 5.1.3.13). Catalysed by dTDP-4-dehydrorhamnose 3,5-epimerase/reductase: BBDE_1760.
4) dTDP-4-dehydro-beta-L-rhamnose => dTDP-L-rhamnose. dTDP-L-rhamnose + NADP+ <=> dTDP-4-dehydro-beta-L-rhamnose + NADPH + H+ (R02777, EC 1.1.1.133). Catalysed by dTDP-4-dehydrorhamnose 3,5-epimerase/reductase: BBDE_1760.

Reaction sequence 3:
1) alpha-D-Glucose => alpha-D-Glucose 6-phosphate. Polyphosphate + alpha-D-Glucose <=> Polyphosphate + alpha-D-Glucose 6-phosphate (R02189, EC 2.7.1.63). Catalysed by polyphosphate glucokinase: BBDE_1274.
2) alpha-D-Glucose 6-phosphate => D-Glucose 1-phosphate. D-Glucose 1-phosphate <=> alpha-D-Glucose 6-phosphate (R00959, EC 5.4.2.2). Catalysed by phosphoglucomutase: BBDE_0459.
3) D-Glucose 1-phosphate => UDP-glucose. UTP + D-Glucose 1-phosphate <=> Diphosphate + UDP-glucose (R00289, EC 2.7.7.9). Catalysed by UTP--glucose-1-phosphate uridylyltransferase: BBDE_1110.

Reaction sequence 4:
1) alpha-D-Galactose => alpha-D-Galactose 1-phosphate. ATP + alpha-D-Galactose <=> ADP + alpha-D-Galactose 1-phosphate (R01092, EC 2.7.1.6). Catalysed by galactokinase: BBDE_1698.
2) alpha-D-Galactose 1-phosphate => UDP-alpha-D-galactose. UDP-glucose + alpha-D-Galactose 1-phosphate <=> D-Glucose 1-phosphate + UDP-alpha-D-galactose (R00955, EC 2.7.7.12). Catalysed by UDPglucose--hexose-1-phosphate uridylyltransferase: BBDE_1699.

Reaction sequence 5:
1) UDP-glucose <=> UDP-alpha-D-galactose (R00291, EC 5.1.3.2). Catalysed by UDP-glucose 4-epimerase: BBDE_0507.
2) UDP-alpha-D-galactose <=> UDP-alpha-D-galactofuranose (R00505, EC 5.4.99.9). Catalysed by UDP-galactopyranose mutase: BBDE_0234.

Reaction sequence 6 (genes listed for only part of it):
1) UDP-glucose => UDP-glucuronate. UDP-glucose + H2O + 2 NAD+ <=> UDP-glucuronate + 2 NADH + 2 H+ (R00286, EC 1.1.1.22). Catalysed by UDPglucose 6-dehydrogenase: BBDE_1914.
2) UDP-glucuronate => UDP-D-xylose. UDP-glucuronate <=> UDP-D-xylose + CO2 (R01384, EC 4.1.1.35). Catalysed by UDP-glucuronate decarboxylase: BBDE_1930.
3) UDP-D-xylose <=> UDP-L-arabinose. Reaction R01473. No gene is listed for this step.

Reaction sequence 7 (genes listed for only part of it):
1) D-Fructose 6-phosphate <=> D-Mannose 6-phosphate. D-Mannose 6-phosphate <=> D-Fructose 6-phosphate (R00772, EC 5.3.1.8). Catalysed by mannose-6-phosphate isomerase: BBDE_0497.
2) D-Mannose 6-phosphate => D-Mannose 1-phosphate. Reaction R01818. No gene is listed for this step.
3) D-Mannose 1-phosphate => GDP-mannose. GTP + D-Mannose 1-phosphate <=> Diphosphate + GDP-mannose (R00885, EC 2.7.7.13). Catalysed by mannose-1-phosphate guanylyltransferase: BBDE_0319.

Further reactions:
1,6-Anhydro-N-acetyl-beta-muramate => N-Acetylmuramic acid 6-phosphate. ATP + 1,6-Anhydro-N-acetyl-beta-muramate + H2O <=> ADP + N-Acetylmuramic acid 6-phosphate (R12755, EC 2.7.1.170). Catalysed by anhydro-N-acetylmuramic acid kinase: BBDE_1974.
D-Glucose 1-phosphate => ADP-glucose. ATP + D-Glucose 1-phosphate <=> Diphosphate + ADP-glucose (R00948, EC 2.7.7.27). Catalysed by glucose-1-phosphate adenylyltransferase: BBDE_0994.
alpha-D-Glucose 6-phosphate <=> D-Fructose 6-phosphate (R13199, EC 5.3.1.9). Catalysed by glucose-6-phosphate isomerase: BBDE_0320.
UDP-L-arabinose <=> UDP-L-arabinofuranose (R09009, EC 5.4.99.9). Catalysed by UDP-galactopyranose mutase: BBDE_0234.
D-Fructose => D-Fructose 6-phosphate. ATP + D-Fructose <=> ADP + D-Fructose 6-phosphate (R00760, EC 2.7.1.4). Catalysed by fructokinase: BBDE_1457.

This pathway is Biosynthesis of nucleotide sugars - Bifidobacterium dentium JCM 1195 = DSM 20436.
KEGG pathway bdn01250
Class: Pathway map

Modules complete in this genome:
UDP-Glc biosynthesis, Glc => UDP-Glc (M00549)
UDP-Gal biosynthesis, Gal => UDP-Gal (M00554)
dTDP-L-Rha biosynthesis, Glc-1P => dTDP-L-Rha (M00793)
UDP-GlcNAc biosynthesis, prokaryotes, Fru-6P => UDP-GlcNAc (M00909)
UDP-MurNAc biosynthesis, Fru-6P => UDP-MurNAc (M00995)
UDP-Galf biosynthesis, UDP-Glc => UDP-Galf (M01004)
